Rpom_0 (C-CoMP-STC/rpom-fba): (aminomethyl)phosphonate degradation
Organism: an organism or community that the file does not name
6 reactions and 6 genes.
The model file names no subsystems; reactions are grouped by the subsystem or pathway that their identifiers have in BiGG, VMH, KEGG or MetaCyc, so a group may be only a fragment of its pathway.

1. Pyrophosphate phosphohydrolase, EC 3.6.1.1
   diphosphate + H2O → H+ + 2 phosphate  (cytosol)
   Genes: x(1011)

2. 5-phospho-alpha-D-ribose 1,2-cyclic phosphate 2-phosphohydrolase (alpha-D-ribose 1,5-bisphosphate-forming), EC 3.1.4.55
   5-phospho-alpha-D-ribose 1,2-cyclic phosphate + H2O → H+ + alpha-D-ribose 1,5-bisphosphate  (cytosol)
   Genes: x(421)

3. ATP:ribose-1,5-bisphosphate phosphotransferase, EC 2.7.4.23
   ATP + alpha-D-ribose 1,5-bisphosphate → ADP + 5-phospho-alpha-D-ribose 1-diphosphate  (cytosol)
   Genes: x(76)

4. RXN0-7014, EC 2.3.1.-
   acetyl-CoA + aminomethylphosphonate → CoA + 2-N-acetamidomethylphosphonate  (cytosol)

5. RXN-17954, EC 2.7.8.37
   ATP + 2-N-acetamidomethylphosphonate → adenine + alpha-D-ribose-1-(2-N-acetamidomethylphosphonate)-5-triphosphate  (cytosol)
   Genes: x(958)

6. RXN-17955, EC 3.6.1.63
   alpha-D-ribose-1-(2-N-acetamidomethylphosphonate)-5-triphosphate + H2O → alpha-D-ribose-1-(2-N-acetamidomethylphosphonate) 5-phosphate + diphosphate + H+  (cytosol)
   Genes: x(836)

Genes: x, 1011, 958, 836, 76, 421